Path2Models BMID000000141919: Alanine, aspartate and glutamate metabolism
Organism: Ralstonia pickettii (strain 12J)
30 reactions and 47 genes.
The model assigns no subsystems; reactions are grouped by the KEGG pathway of their KEGG reaction, so a group may be only a fragment of its pathway. Arrows are two-way because the pipeline did not curate directions.

1. 5-phosphoribosylamine:diphosphate phospho-alpha-D-ribosyltransferase (glutamate-amidating) (MNXR55597_i), EC 2.4.2.14
   H2O + L-glutamine zwitterion + 5-phosphoribosyl diphosphate <=> diphosphate(3-) + 5-phosphonato-D-ribosylaminium(1-) + L-glutamate  (intracellular)
   Genes: Rpic_2130 or MetaCyc_GH94_2160_MONOMER
   KEGG R01072

2. hydrogen-carbonate:L-glutamine amido-ligase (ADP-forming, carbamate-phosphorylating) (MNXR33037_i), EC 6.3.5.5
   H2O + 2 ATP + L-glutamine zwitterion + bicarbonate <=> 2 H(+) + carbamoyl phosphate(2-) + 2 ADP + L-glutamate + phosphate  (intracellular)
   Genes: Rpic_2034 or Rpic_2036 or MetaCyc_GH94_107_MONOMER or MetaCyc_GH94_115_MONOMER or MetaCyc_GH94_2062_MONOMER or MetaCyc_GH94_2064_MONOMER or MetaCyc_GH94_2449_MONOMER
   KEGG R00575

3. carbamoyl-phosphate:L-aspartate carbamoyltransferase (MNXR856_i), EC 2.1.3.2
   H(+) + N-carbamoyl-L-aspartate(2-) + phosphate <=> carbamoyl phosphate(2-) + L-aspartate(1-)  (intracellular)
   Genes: Rpic_0622 or MetaCyc_GH94_623_MONOMER
   KEGG R01397

4. IMP:L-aspartate ligase (GDP-forming) (MNXR54990_i), EC 6.3.4.4
   H(+) + IMP(2-) + L-aspartate(1-) + GTP <=> 2 H(+) + GDP(2-) + N(6)-(1,2-dicarboxylatoethyl)-AMP(4-) + phosphate  (intracellular)
   Genes: Rpic_1070 or MetaCyc_GH94_1087_MONOMER
   KEGG R01135

5. N6-(1,2-dicarboxyethyl)AMP AMP-lyase (fumarate-forming) (MNXR514_i), EC 4.3.2.2
   AMP + fumarate(2-) <=> N(6)-(1,2-dicarboxylatoethyl)-AMP(4-)  (intracellular)
   Genes: Rpic_2964 or MetaCyc_GH94_3003_MONOMER
   KEGG R01083

6. L-Asparagine amidohydrolase (MNXR842_i), EC 3.5.1.1, 3.5.1.38, 3.5.5.4
   NH4(+) + L-aspartate(1-) <=> L-asparagine zwitterion + H2O  (intracellular)
   Genes: Rpic_1181 or MetaCyc_GH94_1199_MONOMER
   KEGG R00485

7. L-aspartate:ammonia ligase (AMP-forming) (MNXR844_i), EC 6.3.1.1, 6.3.5.4
   H(+) + diphosphate(3-) + AMP + L-asparagine zwitterion <=> NH4(+) + ATP + L-aspartate(1-)  (intracellular)
   Genes: Rpic_1181
   KEGG R00483

8. L-Aspartic acid:oxygen oxidoreductase (deaminating) (MNXR863_i), EC 1.4.3.15, 1.4.3.16, 1.4.3.2
   H2O + dioxygen + L-aspartate(1-) <=> NH4(+) + hydrogen peroxide + oxaloacetate  (intracellular)
   Genes: Rpic_2715
   KEGG R00357

9. L-glutamate:NAD+ oxidoreductase (deaminating) (MNXR32818_i), EC 1.4.1.2, 1.4.1.3, 1.4.1.4
   H2O + NAD(+) + L-glutamate <=> H(+) + NADH(2-) + NH4(+) + 2-oxoglutarate  (intracellular)
   Genes: Rpic_4838 or Rpic_0356 or Rpic_3242 or Rpic_3243 or MetaCyc_GH94_4901_MONOMER
   KEGG R00243

10. L-Alanine:2-oxoglutarate aminotransferase (MNXR32635_i), EC 2.6.1.2
   pyruvate + L-glutamate <=> 2-oxoglutarate + L-alanine zwitterion  (intracellular)
   Genes: Rpic_1201
   KEGG R00258

11. L-Glutamate:NADP+ oxidoreductase (transaminating) (MNXR31609_i), EC 1.4.1.13
   H(+) + 2-oxoglutarate + L-glutamine zwitterion + NADPH <=> NADP(+) + 2 L-glutamate  (intracellular)
   Genes: Rpic_3242 or Rpic_3243 or Rpic_0356 or Rpic_4838 or MetaCyc_GH94_3288_MONOMER
   KEGG R00114

12. L-glutamate:NAD+ oxidoreductase (transaminating) (MNXR31608_i), EC 1.4.1.14
   H(+) + NADH(2-) + 2-oxoglutarate + L-glutamine zwitterion <=> NAD(+) + 2 L-glutamate  (intracellular)
   Genes: Rpic_3242 or Rpic_3243 or Rpic_0356 or Rpic_4838 or MetaCyc_GH94_3288_MONOMER
   KEGG R00093

13. L-Glutamate:NADP+ oxidoreductase (deaminating) (MNXR33333_i), EC 1.4.1.13, 1.4.1.2, 1.4.1.3, 1.4.1.4
   H2O + NADP(+) + L-glutamate <=> H(+) + NH4(+) + 2-oxoglutarate + NADPH  (intracellular)
   Genes: Rpic_0356 or Rpic_3242 or Rpic_3243 or Rpic_4838 or MetaCyc_GH94_3288_MONOMER
   KEGG R00248

14. 4-aminobutanoate:2-oxoglutarate aminotransferase (MNXR30569_i), EC 2.6.1.19
   4-oxobutanoate + L-glutamate <=> 4-aminobutanoate + 2-oxoglutarate  (intracellular)
   Genes: Rpic_3721 or MetaCyc_GH94_3779_MONOMER
   KEGG R01648

15. 4-aminobutyrate transaminase (pyruvate dependent) (MNXR22781_i), EC 2.6.1.-, 2.6.1.96
   4-oxobutanoate + L-alanine zwitterion <=> 4-aminobutanoate + pyruvate  (intracellular)
   Genes: Rpic_3721
   KEGG R10178

16. L-Alanine:glyoxylate aminotransferase (MNXR574_i), EC 2.6.1.44
   pyruvate + glycine <=> L-alanine zwitterion + glyoxylate  (intracellular)
   Genes: Rpic_1201
   KEGG R00369

17. L-Alanine:NAD+ oxidoreductase (deaminating) (MNXR621_i), EC 1.4.1.1
   H2O + L-alanine zwitterion + NAD(+) <=> H(+) + NADH(2-) + NH4(+) + pyruvate  (intracellular)
   Genes: Rpic_1201
   KEGG R00396

18. Succinate-semialdehyde:NAD+ oxidoreductase (MNXR4909_i), EC 1.2.1.16, 1.2.1.24
   2 H(+) + NADH(2-) + succinate(2-) <=> 4-oxobutanoate + H2O + NAD(+)  (intracellular)
   Genes: Rpic_0656 or Rpic_3722 or Rpic_4318
   KEGG R00713

19. (S)-1-pyrroline-5-carboxylate:NAD+ oxidoreductase (MNXR32068_i), EC 1.5.1.-, 1.5.1.12
   2 H2O + (S)-1-pyrroline-5-carboxylate + NAD(+) <=> H(+) + NADH(2-) + L-glutamate  (intracellular)
   Genes: Rpic_3496
   KEGG R00707

20. L-Glutamate:ammonia ligase (ADP-forming) (MNXR32767_i), EC 6.3.1.2
   H(+) + L-glutamine zwitterion + ADP + phosphate <=> NH4(+) + ATP + L-glutamate  (intracellular)
   Genes: Rpic_1086 or MetaCyc_GH94_1104_MONOMER
   KEGG R00253

21. (S)-1-pyrroline-5-carboxylate:NADP+ oxidoreductase (MNXR32829_i), EC 1.5.1.12
   2 H2O + (S)-1-pyrroline-5-carboxylate + NADP(+) <=> H(+) + NADPH + L-glutamate  (intracellular)
   Genes: Rpic_3496 or MetaCyc_GH94_3553_MONOMER
   KEGG R00708

22. L-glutamine:D-fructose-6-phosphate isomerase (deaminating) (MNXR37162_i), EC 2.6.1.16
   L-glutamine zwitterion + beta-D-fructofuranose 6-phosphate(2-) <=> 2-ammonio-2-deoxy-D-glucopyranose 6-phosphate(1-) + L-glutamate  (intracellular)
   Genes: Rpic_0062 or Rpic_1074 or MetaCyc_GH94_61_MONOMER
   KEGG R00768

23. L-Glutamine amidohydrolase (MNXR32746_i), EC 1.4.1.13, 1.4.7.1, 3.5.1.2, 3.5.1.38, 4.3.3.6, 6.3.5.4, 6.3.5.5
   H2O + L-glutamine zwitterion <=> NH4(+) + L-glutamate  (intracellular)
   Genes: Rpic_1086 or MetaCyc_GH94_107_MONOMER or MetaCyc_GH94_115_MONOMER or MetaCyc_GH94_2062_MONOMER or MetaCyc_GH94_2064_MONOMER or MetaCyc_GH94_2449_MONOMER or MetaCyc_GH94_3005_MONOMER or MetaCyc_GH94_3288_MONOMER or MetaCyc_GH94_3289_MONOMER
   KEGG R00256

24. L-aspartate:L-glutamine amido-ligase (AMP-forming) (MNXR33036_i), EC 6.3.5.4
   H2O + ATP + L-glutamine zwitterion + L-aspartate(1-) <=> H(+) + diphosphate(3-) + AMP + L-asparagine zwitterion + L-glutamate  (intracellular)
   Genes: Rpic_1181 or Rpic_3242 or Rpic_3243
   KEGG R00578

25. L-Aspartate:2-oxoglutarate aminotransferase (MNXR32641_i), EC 2.6.1.1
   oxaloacetate + L-glutamate <=> 2-oxoglutarate + L-aspartate(1-)  (intracellular)
   Genes: Rpic_1201 or MetaCyc_GH94_881_MONOMER
   KEGG R00355

26. L-Citrulline:L-aspartate ligase (AMP-forming) (MNXR783_i), EC 6.3.4.5
   H(+) + diphosphate(3-) + AMP + (N(omega)-L-arginino)succinate(1-) <=> L-citrulline zwitterion + ATP + L-aspartate(1-)  (intracellular)
   Genes: Rpic_2829 or MetaCyc_GH94_2868_MONOMER
   KEGG R01954

27. L-alanine:oxaloacetate aminotransferase (MNXR14595_i), EC 2.6.1.12
   pyruvate + L-aspartate(1-) <=> L-alanine zwitterion + oxaloacetate  (intracellular)
   Genes: Rpic_1201
   KEGG R00400

28. Carbon-dioxide:ammonia ligase (ADP-forming,carbamate-phosphorylating) (MNXR6370_i), EC 6.3.4.16
   3 H(+) + carbamoyl phosphate(2-) + 2 ADP + phosphate <=> CO(2) + NH4(+) + H2O + 2 ATP  (intracellular)
   Genes: MetaCyc_GH94_2062_MONOMER or MetaCyc_GH94_2064_MONOMER
   KEGG R00149

29. Succinate-semialdehyde:NADP+ oxidoreductase (MNXR4910_i), EC 1.2.1.16, 1.2.1.79
   2 H(+) + succinate(2-) + NADPH <=> 4-oxobutanoate + H2O + NADP(+)  (intracellular)
   Genes: Rpic_0656 or Rpic_3722 or Rpic_4318 or MetaCyc_GH94_4376_MONOMER or MetaCyc_GH94_658_MONOMER or MetaCyc_GH94_3780_MONOMER
   KEGG R00714

30. 2-(Nomega-L-arginino)succinate arginine-lyase (fumarate-forming) (MNXR782_i), EC 4.3.2.1
   L-argininium(1+) + fumarate(2-) <=> (N(omega)-L-arginino)succinate(1-)  (intracellular)
   Genes: Rpic_2577 or MetaCyc_GH94_2614_MONOMER
   KEGG R01086

Genes: Rpic_2130, MetaCyc_GH94_2160_MONOMER, Rpic_2964, MetaCyc_GH94_3003_MONOMER, Rpic_1070, MetaCyc_GH94_1087_MONOMER, Rpic_2034, Rpic_2036, MetaCyc_GH94_107_MONOMER, MetaCyc_GH94_115_MONOMER, MetaCyc_GH94_2062_MONOMER, MetaCyc_GH94_2064_MONOMER, MetaCyc_GH94_2449_MONOMER, Rpic_0622, MetaCyc_GH94_623_MONOMER, Rpic_1181, MetaCyc_GH94_1199_MONOMER, Rpic_2715, Rpic_2829, MetaCyc_GH94_2868_MONOMER, Rpic_2577, MetaCyc_GH94_2614_MONOMER, Rpic_1201, Rpic_0656, Rpic_3722, Rpic_4318, MetaCyc_GH94_4376_MONOMER, MetaCyc_GH94_658_MONOMER, MetaCyc_GH94_3780_MONOMER, Rpic_3242, Rpic_3243, Rpic_0356, Rpic_4838, MetaCyc_GH94_3288_MONOMER, MetaCyc_GH94_4901_MONOMER, Rpic_3721, MetaCyc_GH94_3779_MONOMER, Rpic_1086, MetaCyc_GH94_1104_MONOMER, Rpic_3496, MetaCyc_GH94_3553_MONOMER, Rpic_0062, Rpic_1074, MetaCyc_GH94_61_MONOMER, MetaCyc_GH94_3005_MONOMER, MetaCyc_GH94_3289_MONOMER, MetaCyc_GH94_881_MONOMER